Lactobacillus plantarum strain RI-511 (Tjmoutinho/Lactobacillus): Butanoate metabolism
Organism: Lactiplantibacillus plantarum
3 reactions and 3 genes.
The model file names no subsystems; reactions are grouped by the subsystem or pathway that their identifiers have in BiGG, VMH, KEGG or MetaCyc, so a group may be only a fragment of its pathway.

1. (R,R)-Butane-2,3-diol:NAD+ oxidoreductase (rxn02112_c), EC 1.1.1.4
   NAD + BDOH <=> NADH + H+ + ACTN  (cytosol)
   Genes: 1590_._374_._peg_._1694

2. (R)-Acetoin racemase (rxn02115_c), EC 5.1.2.4
   ACTN <=> (S)-Acetoin  (cytosol)
   Genes: 1590_._374_._peg_._1837 or 1590_._374_._peg_._2158

3. Acetoin:NAD+ oxidoreductase (rxn01685_c), EC 1.1.1.-, 1.1.1.304, 1.1.1.5
   NAD + ACTN <=> NADH + H+ + DTYL  (cytosol)
   Genes: 1590_._374_._peg_._1694